Oxford Tomato Core Model (taritkonuntakiet/dphil-fba-models), a genome-scale metabolic model of an organism or community that the file does not name: subsystems with one or two reactions (part 2 of 2)

1. PYRUVDEH-RXN:NIL, EC 1.2.1.-
   Pyruvate + NAD + CO-A → NADH + CARBON-DIOXIDE + ACETYL-COA  (plastid)
2. PYRUVDEH-RXN:NIL, EC 1.2.1.-
   CO-A + Pyruvate + NAD → NADH + ACETYL-COA + CARBON-DIOXIDE  (mitochondrion)
Subsystem: pyruvatefermentationtoacetateII

1. UGD-RXN:NIL, EC 1.1.1.22
   H2O + UDP_GLUCOSE + 2 NAD → UDP-GLUCURONATE + 2 NADH + 3 H+  (cytoplasm)
2. UDP-GLUCURONATE-DECARBOXYLASE-RXN:NIL, EC 4.1.1.35
   H+ + UDP-GLUCURONATE → UDP-D-XYLOSE + CARBON-DIOXIDE  (cytoplasm)
Subsystem: UDP-D-xylosebiosynthesis

1. UDP-GLUCURONATE-DECARBOXYLASE-RXN:NIL, EC 4.1.1.35
   H+ + UDP-GLUCURONATE → UDP-D-XYLOSE + CARBON-DIOXIDE  (cytoplasm)
Subsystem: UDP-D-xylose biosynthesis

1. ORNITHINE-GLU-AMINOTRANSFORASE-RXN:Ornithine--oxo-acid aminotransferase, EC 2.6.1.13
   2-KETOGLUTARATE + L-ORNITHINE ⇌ L GLUTAMATE GAMMA SEMIALDEHYDE + L-Glutamate  (mitochondrion)
Subsystem: citrullinebiosynthesis, prolinebiosynthesisIII, prolinebiosynthesisII(fromarginine), argininebiosynthesisIV, argininedegradationI(arginasepathway), argininedegradationVI(arginase2pathway)

1. GLYC3PDEHYDROGBIOSYN-RXN:Glycerol-3-phosphate dehydrogenase (NAD(P)+), EC 1.1.1.94
   H+ + NADH + DIHYDROXY-ACETONE-PHOSPHATE → GLYCEROL-3P + NAD  (cytoplasm)
Subsystem: CDP-diacylglycerolbiosynthesisI, CDP-diacylglycerolbiosynthesisII

1. GLYC3PDEHYDROGBIOSYN-RXN:Glycerol-3-phosphate dehydrogenase (NAD(P)+), EC 1.1.1.94
   H+ + NADH + DIHYDROXY-ACETONE-PHOSPHATE → GLYCEROL-3P + NAD  (cytoplasm)
2. RXN-1381:NIL, EC 2.3.1.15
   GLYCEROL-3P + Palmitoyl_ACPs → ACP + ACYL-SN-GLYCEROL-3P  (plastid)
Subsystem: CDP-diacylglycerolbiosynthesisI

1. 2.7.7.15-RXN_m
   0.34 H+ + 0.79 CTP + 0.21 CTP + PHOSPHORYL-CHOLINE ⇌ CDP-CHOLINE + 0.55 PPi + 0.45 PPI  (mitochondrion)
Subsystem: PCbiosynthesis

1. 2.7.7.15-RXN_m
   0.34 H+ + 0.79 CTP + 0.21 CTP + PHOSPHORYL-CHOLINE ⇌ CDP-CHOLINE + 0.55 PPi + 0.45 PPI  (mitochondrion)
Subsystem: PC biosynthesis

1. PYRROLINECARBREDUCT-RXN:Pyrroline-5-carboxylate reductase, EC 1.5.1.2
   H+ + L-DELTA1-PYRROLINE-5-CARBOXYLATE_c + NADH → L-Proline + NAD  (cytoplasm)
2. PYRROLINECARBREDUCT-RXN:Pyrroline-5-carboxylate reductase, EC 1.5.1.2
   L-DELTA1-PYRROLINE-5-CARBOXYLATE_c + NADPH + H+ → L-Proline + NADP  (cytoplasm)
Subsystem: prolinebiosynthesisI, prolinebiosynthesisIII, prolinebiosynthesisII(fromarginine), argininedegradationVI(arginase2pathway)

1. FORMATETHFLIG-RXN:Formate--tetrahydrofolate ligase, EC 6.3.4.3
   Formate [plastid] + 0.1 aATP [plastid] + Tetrahydrofolate [plastid] + 0.9 ATP [plastid] + 0.4 H+ [plastid] → 0.8 ADP [plastid] + 0.2 aADP [plastid] + 10-FORMYL-THF [plastid] + 0.3 aPi [cytoplasm] + 0.7 Pi [cytoplasm]
Subsystem: formylTHFbiosynthesisI, formylTHFbiosynthesisII, folatetransformations, purinedegradationIII(anaerobic), purinedegradationII(anaerobic), folatepolyglutamylationI, formaldehydeoxidationV(tetrahydrofolatepathway)

1. GLUC1PURIDYLTRANS-RXN:UTP--glucose-1-phosphate uridylyltransferase, EC 2.7.7.9
   0.85 H+ + GLC-1-P + 0.5 aUTP + 0.5 UTP ⇌ 0.35 aPPI + 0.65 PPi + UDP_GLUCOSE  (cytoplasm)
Subsystem: sucrosebiosynthesis, colanicacidbuildingblocksbiosynthesis, galactosedegradationII, UDP-galactosebiosynthesis(salvagepathwayfromgalactoseusingUDP-glucose), glycogenbiosynthesisII(fromUDP-D-Glucose), sucrosedegradationIII

1. GLUC1PURIDYLTRANS-RXN:UTP--glucose-1-phosphate uridylyltransferase, EC 2.7.7.9
   0.85 H+ + GLC-1-P + 0.5 aUTP + 0.5 UTP ⇌ 0.35 aPPI + 0.65 PPi + UDP_GLUCOSE  (cytoplasm)
Subsystem: UDP-galactosebiosynthesis(salvagepathwayfromgalactoseusingUDP-glucose)

1. GLUC1PURIDYLTRANS-RXN:UTP--glucose-1-phosphate uridylyltransferase, EC 2.7.7.9
   0.85 H+ + GLC-1-P + 0.5 aUTP + 0.5 UTP ⇌ 0.35 aPPI + 0.65 PPi + UDP_GLUCOSE  (cytoplasm)
Subsystem: glycogenbiosynthesisII(fromUDP-D-Glucose)

1. 2.7.7.14-RXN
   2.3 H+ + 0.96 PHOSPHORYL-ETHANOLAMINE + 0.04 PHOSPHORYL-ETHANOLAMINE + 0.21 CTP + 0.79 CTP → 0.55 PPi + CDP-ETHANOLAMINE + 0.45 PPI  (mitochondrion)
Subsystem: PEbiosynthesis

1. 2.7.7.14-RXN
   2.3 H+ + 0.96 PHOSPHORYL-ETHANOLAMINE + 0.04 PHOSPHORYL-ETHANOLAMINE + 0.21 CTP + 0.79 CTP → 0.55 PPi + CDP-ETHANOLAMINE + 0.45 PPI  (mitochondrion)
Subsystem: PE biosynthesis

1. HYDROXYMETHYLGLUTARYL-COA-LYASE-RXN:Hydroxymethylglutaryl-CoA lyase, EC 4.1.3.4
   3-HYDROXY-3-METHYL-GLUTARYL-COA → 3-KETOBUTYRATE + ACETYL-COA  (mitochondrion)
Subsystem: leucinedegradationI, mevalonatedegradation

1. HYDROXYMETHYLGLUTARYL-COA-LYASE-RXN:Hydroxymethylglutaryl-CoA lyase, EC 4.1.3.4
   3-HYDROXY-3-METHYL-GLUTARYL-COA → 3-KETOBUTYRATE + ACETYL-COA  (mitochondrion)
Subsystem: mevalonate degradation

1. HYDROXYMETHYLGLUTARYL-COA-LYASE-RXN:Hydroxymethylglutaryl-CoA lyase, EC 4.1.3.4
   3-HYDROXY-3-METHYL-GLUTARYL-COA → 3-KETOBUTYRATE + ACETYL-COA  (mitochondrion)
Subsystem: mevalonatedegradation

1. 1.8.4.9-RXN:Adenylyl-sulfate reductase (glutathione)
   APS + 2 GSH → 0.09 OXIDIZED-GLUTATHIONE + 1.92 H+ + 0.17 aSO3 + 0.83 Sulfite + 0.91 OXIDIZED-GLUTATHIONE + AMP  (plastid)
2. SULFITE-REDUCTASE-FERREDOXIN-RXN:Sulfite reductase (ferredoxin), EC 1.8.7.1
   0.17 aSO3 + 0.83 Sulfite + 6.83 H+ + 6 Reduced_ferredoxins → 6 Oxidized_ferredoxins + H2S + 3 H2O  (plastid)
Subsystem: sulfate reduction II (assimilatory)

1. GLUTATHIONE-REDUCT-NADPH-RXN:Glutathione reductase (NADPH), EC 1.8.1.7
   NADPH + 0.91 OXIDIZED-GLUTATHIONE + 0.09 OXIDIZED-GLUTATHIONE + 1.09 H+ → 2 GSH + NADP  (mitochondrion)
2. GLUTATHIONE-REDUCT-NADPH-RXN:Glutathione reductase (NADPH), EC 1.8.1.7
   0.91 OXIDIZED-GLUTATHIONE + 1.09 H+ + NADPH + 0.09 OXIDIZED-GLUTATHIONE → NADP + 2 GSH  (plastid)
Subsystem: ascorbateglutathionecycle, glutathioneredoxreactionsI, glutathioneredoxreactionsII

1. GLUTATHIONE-REDUCT-NADPH-RXN:Glutathione reductase (NADPH), EC 1.8.1.7
   NADPH + 0.91 OXIDIZED-GLUTATHIONE + 0.09 OXIDIZED-GLUTATHIONE + 1.09 H+ → 2 GSH + NADP  (mitochondrion)
2. GLUTATHIONE-REDUCT-NADPH-RXN:Glutathione reductase (NADPH), EC 1.8.1.7
   0.91 OXIDIZED-GLUTATHIONE + 1.09 H+ + NADPH + 0.09 OXIDIZED-GLUTATHIONE → NADP + 2 GSH  (plastid)
Subsystem: glutathione redox reactions II

1. GLUTATHIONE-REDUCT-NADPH-RXN:Glutathione reductase (NADPH), EC 1.8.1.7
   NADPH + 0.91 OXIDIZED-GLUTATHIONE + 0.09 OXIDIZED-GLUTATHIONE + 1.09 H+ → 2 GSH + NADP  (mitochondrion)
2. GLUTATHIONE-REDUCT-NADPH-RXN:Glutathione reductase (NADPH), EC 1.8.1.7
   0.91 OXIDIZED-GLUTATHIONE + 1.09 H+ + NADPH + 0.09 OXIDIZED-GLUTATHIONE → NADP + 2 GSH  (plastid)
Subsystem: glutathioneredoxreactionsII

1. PGLUCISOM-RXN:Glucose-6-phosphate isomerase, EC 5.3.1.9
   GLC-6-P ⇌ FRUCTOSE-6P  (cytoplasm)
2. PGLUCISOM-RXN:Glucose-6-phosphate isomerase, EC 5.3.1.9
   GLC-6-P ⇌ FRUCTOSE-6P  (plastid)
Subsystem: GDP-mannosebiosynthesisI, glycolysisI, gluconeogenesis, starchbiosynthesis, sucrosedegradationIII, sorbitolbiosynthesisI, GDP-mannosebiosynthesisII

1. PGLUCISOM-RXN:Glucose-6-phosphate isomerase, EC 5.3.1.9
   GLC-6-P ⇌ FRUCTOSE-6P  (cytoplasm)
2. PGLUCISOM-RXN:Glucose-6-phosphate isomerase, EC 5.3.1.9
   GLC-6-P ⇌ FRUCTOSE-6P  (plastid)
Subsystem: sorbitolbiosynthesisI

1. DIHYDROFOLATEREDUCT-RXN:Dihydrofolate reductase, EC 1.5.1.3
   NADPH + H+ + Dihydrofolate → Tetrahydrofolate + NADP  (mitochondrion)
Subsystem: formylTHFbiosynthesisI, tetrahydrofolatebiosynthesisII, formylTHFbiosynthesisII, tetrahydrofolatebiosynthesisI

1. DIHYDROFOLATEREDUCT-RXN:Dihydrofolate reductase, EC 1.5.1.3
   NADPH + H+ + Dihydrofolate → Tetrahydrofolate + NADP  (mitochondrion)
2. GART-RXN:Phosphoribosylglycinamide formyltransferase, EC 2.1.2.2
   10-FORMYL-THF + 0.58 5-PHOSPHO-RIBOSYL-GLYCINEAMIDE + 0.42 5-PHOSPHO-RIBOSYL-GLYCINEAMIDE → 5-P-RIBOSYL-N-FORMYLGLYCINEAMIDE + Tetrahydrofolate + 0.58 H+  (plastid)
Subsystem: tetrahydrofolate biosynthesis I

1. DIHYDROFOLATEREDUCT-RXN:Dihydrofolate reductase, EC 1.5.1.3
   NADPH + H+ + Dihydrofolate → Tetrahydrofolate + NADP  (mitochondrion)
Subsystem: tetrahydrofolatebiosynthesisII

1. RXN-6902:NIL, EC 2.6.1.19
   Pyruvate + 4-AMINO-BUTYRATE → L-ALPHA-ALANINE + SUCC-S-ALD  (mitochondrion)
Subsystem: glutamate degradation IV

1. SUCROSE-PHOSPHATE-SYNTHASE-RXN:Sucrose-phosphate synthase, EC 2.4.1.14
   UDP_GLUCOSE + FRUCTOSE-6P → 0.5 H+ + SUCROSE-6P + 0.5 aUDP + 0.5 UDP  (cytoplasm)
2. SUCROSE-PHOSPHATASE-RXN:Sucrose-phosphatase, EC 3.1.3.24
   H2O + 0.3 H+ + SUCROSE-6P → 0.7 Pi + 0.3 aPi + Sucrose  (cytoplasm)
Subsystem: sucrose biosynthesis

1. RXN-1381:NIL, EC 2.3.1.15
   GLYCEROL-3P + Palmitoyl_ACPs → ACP + ACYL-SN-GLYCEROL-3P  (plastid)
Subsystem: CDP-diacylglycerolbiosynthesisI, triacylglycerolbiosynthesis

1. RXN-1381:NIL, EC 2.3.1.15
   GLYCEROL-3P + Palmitoyl_ACPs → ACP + ACYL-SN-GLYCEROL-3P  (plastid)
2. PHOSPHATIDATE-PHOSPHATASE-RXN:Phosphatidate phosphatase, EC 3.1.3.4
   H2O + L-PHOSPHATIDATE → 1,2-Diacyl-sn-glycerol + Pi  (plastid)
Subsystem: triacylglycerol biosynthesis

1. RXN-1381:NIL, EC 2.3.1.15
   GLYCEROL-3P + Palmitoyl_ACPs → ACP + ACYL-SN-GLYCEROL-3P  (plastid)
2. PHOSPHATIDATE-PHOSPHATASE-RXN:Phosphatidate phosphatase, EC 3.1.3.4
   H2O + L-PHOSPHATIDATE → 1,2-Diacyl-sn-glycerol + Pi  (plastid)
Subsystem: triacylglycerolbiosynthesis

1. THREONINE-ALDOLASE-RXN:Threonine aldolase, EC 4.1.2.5
   L-Threonine → Glycine + Acetaldehyde  (cytoplasm)
Subsystem: glycinebiosynthesisIV

1. THREONINE-ALDOLASE-RXN:Threonine aldolase, EC 4.1.2.5
   L-Threonine → Glycine + Acetaldehyde  (cytoplasm)
Subsystem: glycine biosynthesis IV

1. GAPOXNPHOSPHN-RXN:Glyceraldehyde 3-phosphate dehydrogenase (phosphorylating), EC 1.2.1.12
   Glyceraldehyde3-phosphate + 0.3 aPi + 0.7 Pi + NAD ⇌ 1.3 H+ + NADH + 1,3-Bisphospho-D-glycerate  (cytoplasm)
2. GAPOXNPHOSPHN-RXN:Glyceraldehyde 3-phosphate dehydrogenase (phosphorylating), EC 1.2.1.12
   NAD + Pi + Glyceraldehyde3-phosphate ⇌ 1,3-Bisphospho-D-glycerate + H+ + NADH  (plastid)
Subsystem: glycolysisI, gluconeogenesis, glycolysisIV(plantcytosol), formaldehydeassimilationIII(dihydroxyacetonecycle)

1. RXN-5643:NIL, EC 2.1.1.103
   0.88 CPD-5441 + S-ADENOSYLMETHIONINE + 0.12 CPD-5441 → 0.94 PHOSPHORYL-CHOLINE + 0.06 PHOSPHORYL-CHOLINE + ADENOSYL-HOMO-CYS + 0.06 H+  (cytoplasm)
Subsystem: cholinebiosynthesisI, phosphatidylcholinebiosynthesisII

1. RXN-5643:NIL, EC 2.1.1.103
   0.88 CPD-5441 + S-ADENOSYLMETHIONINE + 0.12 CPD-5441 → 0.94 PHOSPHORYL-CHOLINE + 0.06 PHOSPHORYL-CHOLINE + ADENOSYL-HOMO-CYS + 0.06 H+  (cytoplasm)
2. RXN-5781:Diacylglycerol cholinephosphotransferase, EC 2.7.8.2
   CDP-CHOLINE [mitochondrion] + 1,2-Diacyl-sn-glycerol [endoplasmic reticulum] → H+ [mitochondrion] + PHOSPHATIDYL-CHOLINE [endoplasmic reticulum] + CMP [mitochondrion]
Subsystem: phosphatidylcholine biosynthesis II

1. TRANSALDOL-RXN:Transaldolase, EC 2.2.1.2
   Glyceraldehyde3-phosphate + D-SEDOHEPTULOSE-7-P ⇌ ERYTHROSE-4P + FRUCTOSE-6P  (plastid)
Subsystem: pentosephosphatepathway(non-oxidativebranch), Rubiscoshunt, formaldehydeassimilationIII(dihydroxyacetonecycle)

1. HOMOSERKIN-RXN:Homoserine kinase, EC 2.7.1.39
   0.9 ATP + HOMO-SER + 0.1 aATP → 0.2 aADP + O-PHOSPHO-L-HOMOSERINE + 0.9 H+ + 0.8 ADP  (plastid)
2. THRESYN-RXN:Threonine synthase, EC 4.2.3.1
   H2O + O-PHOSPHO-L-HOMOSERINE → L-Threonine + Pi  (plastid)
Subsystem: threoninebiosynthesisfromhomoserine

1. THRESYN-RXN:Threonine synthase, EC 4.2.3.1
   H2O + O-PHOSPHO-L-HOMOSERINE → L-Threonine + Pi  (plastid)
Subsystem: threonine biosynthesis from homoserine

1. GART-RXN:Phosphoribosylglycinamide formyltransferase, EC 2.1.2.2
   10-FORMYL-THF + 0.58 5-PHOSPHO-RIBOSYL-GLYCINEAMIDE + 0.42 5-PHOSPHO-RIBOSYL-GLYCINEAMIDE → 5-P-RIBOSYL-N-FORMYLGLYCINEAMIDE + Tetrahydrofolate + 0.58 H+  (plastid)
Subsystem: 5-aminoimidazoleribonucleotidebiosynthesisII, tetrahydrofolatebiosynthesisI

1. FRUCTOKINASE-RXN:Fructokinase, EC 2.7.1.4
   0.65 ATP + 0.35 aATP + FRU → 0.5 aADP + 0.5 ADP + FRUCTOSE-6P + 0.85 H+  (cytoplasm)
Subsystem: sucrosedegradationIII, sucrosedegradationI

1. FRUCTOKINASE-RXN:Fructokinase, EC 2.7.1.4
   0.65 ATP + 0.35 aATP + FRU → 0.5 aADP + 0.5 ADP + FRUCTOSE-6P + 0.85 H+  (cytoplasm)
Subsystem: sucrose degradation I

1. FRUCTOKINASE-RXN:Fructokinase, EC 2.7.1.4
   0.65 ATP + 0.35 aATP + FRU → 0.5 aADP + 0.5 ADP + FRUCTOSE-6P + 0.85 H+  (cytoplasm)
Subsystem: sucrosedegradationI

1. UGD-RXN:NIL, EC 1.1.1.22
   H2O + UDP_GLUCOSE + 2 NAD → UDP-GLUCURONATE + 2 NADH + 3 H+  (cytoplasm)
Subsystem: UDP-D-xylosebiosynthesis, colanicacidbuildingblocksbiosynthesis, galactosedegradationII

1. UGD-RXN:NIL, EC 1.1.1.22
   H2O + UDP_GLUCOSE + 2 NAD → UDP-GLUCURONATE + 2 NADH + 3 H+  (cytoplasm)
Subsystem: galactose degradation II

1. GLUTDECARBOX-RXN:Glutamate decarboxylase, EC 4.1.1.15
   L-Glutamate + H+ → CARBON-DIOXIDE + 4-AMINO-BUTYRATE  (cytoplasm)
Subsystem: glutamatedegradationIV, glutamatedependentacidresistance

1. GLUTDECARBOX-RXN:Glutamate decarboxylase, EC 4.1.1.15
   L-Glutamate + H+ → CARBON-DIOXIDE + 4-AMINO-BUTYRATE  (cytoplasm)
Subsystem: glutamate dependent acid resistance

1. GLUTDECARBOX-RXN:Glutamate decarboxylase, EC 4.1.1.15
   L-Glutamate + H+ → CARBON-DIOXIDE + 4-AMINO-BUTYRATE  (cytoplasm)
Subsystem: glutamatedependentacidresistance

1. RXN-5641:NIL, EC 4.1.1.-
   L-Serine + H+ → ETHANOL-AMINE + CARBON-DIOXIDE  (cytoplasm)
2. ETHANOLAMINE-KINASE-RXN:Ethanolamine kinase, EC 2.7.1.82
   0.35 aATP + 0.65 ATP + ETHANOL-AMINE → 0.87 PHOSPHORYL-ETHANOLAMINE + 0.13 PHOSPHORYL-ETHANOLAMINE + 0.5 ADP + 0.72 H+ + 0.5 aADP  (cytoplasm)
Subsystem: choline biosynthesis I

1. CARBAMATE-KINASE-RXN:Carbamate kinase, EC 2.7.2.2
   0.9 ATP + NH3 + 0.1 aATP + CARBON-DIOXIDE ⇌ CARBAMOYL-P + 0.2 aADP + 1.9 H+ + 0.8 ADP  (plastid)
2. ORNCARBAMTRANSFER-RXN:Ornithine carbamoyltransferase, EC 2.1.3.3
   CARBAMOYL-P + L-ORNITHINE ⇌ H+ + L-CITRULLINE + Pi  (plastid)
Subsystem: citrullinedegradation

1. CARBAMATE-KINASE-RXN:Carbamate kinase, EC 2.7.2.2
   0.9 ATP + NH3 + 0.1 aATP + CARBON-DIOXIDE ⇌ CARBAMOYL-P + 0.2 aADP + 1.9 H+ + 0.8 ADP  (plastid)
Subsystem: citrulline degradation

1. AIRCARBOXY-RXN:Phosphoribosylaminoimidazole carboxylase, EC 4.1.1.21
   0.54 5-PHOSPHORIBOSYL-5-AMINOIMIDAZOLE + 0.46 5-PHOSPHORIBOSYL-5-AMINOIMIDAZOLE + H2CO3 → 0.34 H+ + 0.88 PHOSPHORIBOSYL-CARBOXY-AMINOIMIDAZOLE + H2O + 0.12 aPHOSPHORIBOSYL-CARBOXY-AMINOIMIDAZOLE  (plastid)
Subsystem: inosine-5'-phosphate biosynthesis II

1. GCVMULTI-RXN:NIL
   NAD + Tetrahydrofolate + Glycine → CARBON-DIOXIDE + NH3 + NADH + METHYLENE-THF  (mitochondrion)
Subsystem: formylTHFbiosynthesisI, formylTHFbiosynthesisII, folatetransformations, photorespiration

1. ASNSYNA-RXN:Aspartate--ammonia ligase, EC 6.3.1.1
   0.35 aATP + L-ASPARTATE + 0.65 ATP + NH3 → AMP + 0.35 aPPI + H+ + L-Asparagine + 0.65 PPi  (cytoplasm)
Subsystem: asparaginebiosynthesisII

1. ASNSYNA-RXN:Aspartate--ammonia ligase, EC 6.3.1.1
   0.35 aATP + L-ASPARTATE + 0.65 ATP + NH3 → AMP + 0.35 aPPI + H+ + L-Asparagine + 0.65 PPi  (cytoplasm)
Subsystem: asparagine biosynthesis II

1. GLUTAMATE-SYNTHASE-FERREDOXIN-RXN:Glutamate synthase (ferredoxin), EC 1.4.7.1
   2 Reduced_ferredoxins + 2-KETOGLUTARATE + 2 H+ + L-Glutamine → 2 L-Glutamate + 2 Oxidized_ferredoxins  (plastid)
Subsystem: glutamatebiosynthesisV, ammoniaassimilationcycleII

1. GLUTAMATE-SYNTHASE-FERREDOXIN-RXN:Glutamate synthase (ferredoxin), EC 1.4.7.1
   2 Reduced_ferredoxins + 2-KETOGLUTARATE + 2 H+ + L-Glutamine → 2 L-Glutamate + 2 Oxidized_ferredoxins  (plastid)
2. GLUTAMATE-SYNTHASE-NADH-RXN:NIL, EC 1.4.1.14
   2-KETOGLUTARATE + L-Glutamine + H+ + NADH → NAD + 2 L-Glutamate  (plastid)
Subsystem: ammonia assimilation cycle II

1. GLUTAMATE-SYNTHASE-FERREDOXIN-RXN:Glutamate synthase (ferredoxin), EC 1.4.7.1
   2 Reduced_ferredoxins + 2-KETOGLUTARATE + 2 H+ + L-Glutamine → 2 L-Glutamate + 2 Oxidized_ferredoxins  (plastid)
Subsystem: glutamatebiosynthesisV

1. GLUTSEMIALDEHYDROG-RXN, EC 1.2.1.41
   NADPH + 2.21 H+ + 0.09 aL-GLUTAMATE-5-P_c + 0.91 L-GLUTAMATE-5-P → 0.7 Pi + NADP + 0.3 aPi + L-GLUTAMATE-GAMMA-SEMIALDEHYDE_c  (cytoplasm)
Subsystem: prolinebiosynthesis

1. GLUTSEMIALDEHYDROG-RXN, EC 1.2.1.41
   NADPH + 2.21 H+ + 0.09 aL-GLUTAMATE-5-P_c + 0.91 L-GLUTAMATE-5-P → 0.7 Pi + NADP + 0.3 aPi + L-GLUTAMATE-GAMMA-SEMIALDEHYDE_c  (cytoplasm)
Subsystem: proline biosynthesis

1. THIOREDOXIN-REDUCT-NADPH-RXN:Thioredoxin reductase (NADPH), EC 1.8.1.9
   H+ + NADPH + Oxidized thioredoxin → Reduced thioredoxin + NADP  (plastid)
Subsystem: thioredoxinpathway

1. THIOREDOXIN-REDUCT-NADPH-RXN:Thioredoxin reductase (NADPH), EC 1.8.1.9
   H+ + NADPH + Oxidized thioredoxin → Reduced thioredoxin + NADP  (plastid)
Subsystem: thioredoxin pathway

1. RXN-9104:NIL, EC 2.4.2.24
   UDP-D-XYLOSE → 0.5 UDP + XYLAN + 0.5 H+ + 0.5 aUDP  (cytoplasm)
Subsystem: xylanbiosynthesis

1. RXN-9104:NIL, EC 2.4.2.24
   UDP-D-XYLOSE → 0.5 UDP + XYLAN + 0.5 H+ + 0.5 aUDP  (cytoplasm)
Subsystem: xylan biosynthesis

1. GLUCOKIN-RXN:Glucokinase, EC 2.7.1.2
   0.65 ATP + beta-D-Glucose + 0.35 aATP → GLC-6-P + 0.85 H+ + 0.5 aADP + 0.5 ADP  (cytoplasm)
2. GLUCOKIN-RXN:Glucokinase, EC 2.7.1.2
   0.1 aATP + 0.9 ATP + beta-D-Glucose → 0.9 H+ + 0.8 ADP + 0.2 aADP + GLC-6-P  (plastid)
Subsystem: glycogendegradationI, trehalosedegradationII(trehalase), glycolysisIII, GDP-glucosebiosynthesis, trehalosedegradationV, glucoseandglucose-1-phosphatedegradation

1. GLUCOKIN-RXN:Glucokinase, EC 2.7.1.2
   0.65 ATP + beta-D-Glucose + 0.35 aATP → GLC-6-P + 0.85 H+ + 0.5 aADP + 0.5 ADP  (cytoplasm)
2. GLUCOKIN-RXN:Glucokinase, EC 2.7.1.2
   0.1 aATP + 0.9 ATP + beta-D-Glucose → 0.9 H+ + 0.8 ADP + 0.2 aADP + GLC-6-P  (plastid)
Subsystem: trehalosedegradationII(trehalase)

1. GLUCOKIN-RXN:Glucokinase, EC 2.7.1.2
   0.65 ATP + beta-D-Glucose + 0.35 aATP → GLC-6-P + 0.85 H+ + 0.5 aADP + 0.5 ADP  (cytoplasm)
2. GLUCOKIN-RXN:Glucokinase, EC 2.7.1.2
   0.1 aATP + 0.9 ATP + beta-D-Glucose → 0.9 H+ + 0.8 ADP + 0.2 aADP + GLC-6-P  (plastid)
Subsystem: glycolysisIII

1. GLUCOKIN-RXN:Glucokinase, EC 2.7.1.2
   0.65 ATP + beta-D-Glucose + 0.35 aATP → GLC-6-P + 0.85 H+ + 0.5 aADP + 0.5 ADP  (cytoplasm)
2. GLUCOKIN-RXN:Glucokinase, EC 2.7.1.2
   0.1 aATP + 0.9 ATP + beta-D-Glucose → 0.9 H+ + 0.8 ADP + 0.2 aADP + GLC-6-P  (plastid)
Subsystem: trehalosedegradationV

1. PRPPSYN-RXN:NIL, EC 2.7.6.1
   RIBOSE_5P + 0.9 ATP + 0.1 aATP → 0.8 PRPP + 0.2 aPRPP + 0.9 H+ + AMP  (plastid)
Subsystem: PRPPbiosynthesisI

1. PRPPSYN-RXN:NIL, EC 2.7.6.1
   RIBOSE_5P + 0.9 ATP + 0.1 aATP → 0.8 PRPP + 0.2 aPRPP + 0.9 H+ + AMP  (plastid)
Subsystem: PRPP biosynthesis I

1. 1.5.1.20-RXN:Methylenetetrahydrofolate reductase (NADPH)
   NADH + METHYLENE-THF + H+ → 5-METHYL-THF + NAD  (cytoplasm)
Subsystem: formylTHFbiosynthesisI, formylTHFbiosynthesisII, folatetransformations

1. RXN-5781:Diacylglycerol cholinephosphotransferase, EC 2.7.8.2
   CDP-CHOLINE [mitochondrion] + 1,2-Diacyl-sn-glycerol [endoplasmic reticulum] → H+ [mitochondrion] + PHOSPHATIDYL-CHOLINE [endoplasmic reticulum] + CMP [mitochondrion]
Subsystem: cholinebiosynthesisIII, phosphatidylcholinebiosynthesisI, phosphatidylcholinebiosynthesisII

1. RXN-5781:Diacylglycerol cholinephosphotransferase, EC 2.7.8.2
   CDP-CHOLINE [mitochondrion] + 1,2-Diacyl-sn-glycerol [endoplasmic reticulum] → H+ [mitochondrion] + PHOSPHATIDYL-CHOLINE [endoplasmic reticulum] + CMP [mitochondrion]
Subsystem: cholinebiosynthesisIII

1. RXN-5781:Diacylglycerol cholinephosphotransferase, EC 2.7.8.2
   CDP-CHOLINE [mitochondrion] + 1,2-Diacyl-sn-glycerol [endoplasmic reticulum] → H+ [mitochondrion] + PHOSPHATIDYL-CHOLINE [endoplasmic reticulum] + CMP [mitochondrion]
Subsystem: phosphatidylcholinebiosynthesisI

1. BRANCHED-CHAINAMINOTRANSFERLEU-RXN:Branched-chain amino acid aminotransferase, EC 2.6.1.42
   2-KETOGLUTARATE + L-Leucine ⇌ L-Glutamate + 2K-4CH3-PENTANOATE  (mitochondrion)
2. BRANCHED-CHAINAMINOTRANSFERLEU-RXN:Branched-chain amino acid aminotransferase, EC 2.6.1.42
   L-Leucine + 2-KETOGLUTARATE ⇌ L-Glutamate + 2K-4CH3-PENTANOATE  (plastid)
Subsystem: leucinedegradationI, leucinebiosynthesis, leucinedegradationIII

1. BRANCHED-CHAINAMINOTRANSFERLEU-RXN:Branched-chain amino acid aminotransferase, EC 2.6.1.42
   2-KETOGLUTARATE + L-Leucine ⇌ L-Glutamate + 2K-4CH3-PENTANOATE  (mitochondrion)
2. BRANCHED-CHAINAMINOTRANSFERLEU-RXN:Branched-chain amino acid aminotransferase, EC 2.6.1.42
   L-Leucine + 2-KETOGLUTARATE ⇌ L-Glutamate + 2K-4CH3-PENTANOATE  (plastid)
Subsystem: leucine degradation III

1. BRANCHED-CHAINAMINOTRANSFERLEU-RXN:Branched-chain amino acid aminotransferase, EC 2.6.1.42
   2-KETOGLUTARATE + L-Leucine ⇌ L-Glutamate + 2K-4CH3-PENTANOATE  (mitochondrion)
2. BRANCHED-CHAINAMINOTRANSFERLEU-RXN:Branched-chain amino acid aminotransferase, EC 2.6.1.42
   L-Leucine + 2-KETOGLUTARATE ⇌ L-Glutamate + 2K-4CH3-PENTANOATE  (plastid)
Subsystem: leucinedegradationIII

1. CHORISMATEMUT-RXN:Chorismate mutase, EC 5.4.99.5
   Chorismate → Prephenate  (plastid)
Subsystem: phenylalaninebiosynthesisI, phenylalaninebiosynthesisII, tyrosinebiosynthesisI, tyrosinebiosynthesisII, tyrosinebiosynthesisIII

1. CHORISMATEMUT-RXN:Chorismate mutase, EC 5.4.99.5
   Chorismate → Prephenate  (plastid)
Subsystem: phenylalaninebiosynthesisI

1. GLUTAMATE-DEHYDROGENASE-RXN:Glutamate dehydrogenase, EC 1.4.1.2
   NAD + L-Glutamate + H2O → 2-KETOGLUTARATE + NADH + NH3 + H+  (mitochondrion)
Subsystem: alanine degradation II (to D-lactate)

1. PREPHENATEDEHYDROG-RXN:Prephenate dehydrogenase, EC 1.3.1.12
   NAD + Prephenate → 0.82 P-HYDROXY-PHENYLPYRUVATE + NADH + 0.18 P-HYDROXY-PHENYLPYRUVATE + CARBON-DIOXIDE  (plastid)
2. TYROSINE-AMINOTRANSFERASE-RXN:Aromatic amino acid transferase, EC 2.6.1.57
   0.82 P-HYDROXY-PHENYLPYRUVATE + 0.18 P-HYDROXY-PHENYLPYRUVATE + L-Glutamate ⇌ 2-KETOGLUTARATE + L-Tyrosine  (plastid)
Subsystem: tyrosine biosynthesis I

1. GLUTAMATE-SYNTHASE-NADH-RXN:NIL, EC 1.4.1.14
   2-KETOGLUTARATE + L-Glutamine + H+ + NADH → NAD + 2 L-Glutamate  (plastid)
Subsystem: glutamatebiosynthesisIV, ammoniaassimilationcycleII

1. GLUTAMATE-SYNTHASE-NADH-RXN:NIL, EC 1.4.1.14
   2-KETOGLUTARATE + L-Glutamine + H+ + NADH → NAD + 2 L-Glutamate  (plastid)
Subsystem: glutamatebiosynthesisIV

1. BRANCHED-CHAINAMINOTRANSFERVAL-RXN:Branched-chain amino acid aminotransferase, EC 2.6.1.42
   L-Valine + 2-KETOGLUTARATE ⇌ 2-KETO-ISOVALERATE + L-Glutamate  (mitochondrion)
2. BRANCHED-CHAINAMINOTRANSFERVAL-RXN:Branched-chain amino acid aminotransferase, EC 2.6.1.42
   2-KETOGLUTARATE + L-Valine ⇌ 2-KETO-ISOVALERATE + L-Glutamate  (plastid)
Subsystem: valinedegradationI, valinedegradationII, valinebiosynthesis

1. BRANCHED-CHAINAMINOTRANSFERVAL-RXN:Branched-chain amino acid aminotransferase, EC 2.6.1.42
   L-Valine + 2-KETOGLUTARATE ⇌ 2-KETO-ISOVALERATE + L-Glutamate  (mitochondrion)
2. BRANCHED-CHAINAMINOTRANSFERVAL-RXN:Branched-chain amino acid aminotransferase, EC 2.6.1.42
   2-KETOGLUTARATE + L-Valine ⇌ 2-KETO-ISOVALERATE + L-Glutamate  (plastid)
Subsystem: valinedegradationII

1. MALIC-NAD-RXN:Malate dehydrogenase (oxaloacetate decarboxylating), EC 1.1.1.38
   L-Malate + NAD → NADH + Pyruvate + CARBON-DIOXIDE  (mitochondrion)
Subsystem: gluconeogenesis

1. METHENYLTHFCYCLOHYDRO-RXN:Methenyltetrahydrofolate cyclohydrolase, EC 3.5.4.9
   H2O + 5-10-METHENYL-THF → 10-FORMYL-THF + H+  (cytoplasm)
Subsystem: formylTHFbiosynthesisI, formylTHFbiosynthesisII, folatetransformations, purinedegradationIII(anaerobic), purinedegradationII(anaerobic), tetrahydrofolatebiosynthesisI, formaldehydeoxidationV(tetrahydrofolatepathway)

1. TYROSINE-AMINOTRANSFERASE-RXN:Aromatic amino acid transferase, EC 2.6.1.57
   0.82 P-HYDROXY-PHENYLPYRUVATE + 0.18 P-HYDROXY-PHENYLPYRUVATE + L-Glutamate ⇌ 2-KETOGLUTARATE + L-Tyrosine  (plastid)
Subsystem: tyrosinedegradationIII, tyrosinebiosynthesisI

1. TYROSINE-AMINOTRANSFERASE-RXN:Aromatic amino acid transferase, EC 2.6.1.57
   0.82 P-HYDROXY-PHENYLPYRUVATE + 0.18 P-HYDROXY-PHENYLPYRUVATE + L-Glutamate ⇌ 2-KETOGLUTARATE + L-Tyrosine  (plastid)
Subsystem: tyrosinedegradationIII

1. HOMOSERKIN-RXN:Homoserine kinase, EC 2.7.1.39
   0.9 ATP + HOMO-SER + 0.1 aATP → 0.2 aADP + O-PHOSPHO-L-HOMOSERINE + 0.9 H+ + 0.8 ADP  (plastid)
Subsystem: threoninebiosynthesisfromhomoserine, methioninebiosynthesisII

1. HOMOSERKIN-RXN:Homoserine kinase, EC 2.7.1.39
   0.9 ATP + HOMO-SER + 0.1 aATP → 0.2 aADP + O-PHOSPHO-L-HOMOSERINE + 0.9 H+ + 0.8 ADP  (plastid)
2. CYSPH-RXN:NIL, EC 2.5.1.-
   O-PHOSPHO-L-HOMOSERINE + L-Cysteine → Pi + L-CYSTATHIONINE  (plastid)
Subsystem: methionine biosynthesis II

1. RXN1F-66:NIL, EC 2.5.1.62
   0.8 PHYTYL-PYROPHOSPHATE + CHLOROPHYLLIDE-A + 0.2 aPHYTYL-PYROPHOSPHATE_p ⇌ CHLOROPHYLL-A + 0.55 PPi + 0.65 H+ + 0.45 bPPI  (plastid)
Subsystem: chlorophyllcycle, chlorophyllless_thanigreater_thanaless_than/igreater_thanbiosynthesisI

1. RXN1F-66:NIL, EC 2.5.1.62
   0.8 PHYTYL-PYROPHOSPHATE + CHLOROPHYLLIDE-A + 0.2 aPHYTYL-PYROPHOSPHATE_p ⇌ CHLOROPHYLL-A + 0.55 PPi + 0.65 H+ + 0.45 bPPI  (plastid)
Subsystem: chlorophyll less_thanigreater_thanaless_than/igreater_than biosynthesis I

1. RXN1F-66:NIL, EC 2.5.1.62
   0.8 PHYTYL-PYROPHOSPHATE + CHLOROPHYLLIDE-A + 0.2 aPHYTYL-PYROPHOSPHATE_p ⇌ CHLOROPHYLL-A + 0.55 PPi + 0.65 H+ + 0.45 bPPI  (plastid)
Subsystem: chlorophyllless thanigreater thanaless than/igreater thanbiosynthesisI

1. PEPCARBOX-RXN:Phosphoenolpyruvate carboxylase, EC 4.1.1.31
   PHOSPHO-ENOL-PYRUVATE + 0.3 H+ + H2CO3 → 0.7 Pi + 0.3 aPi + OXALACETIC_ACID  (cytoplasm)
Subsystem: gluconeogenesis, C4photosyntheticcarbonassimilationcycle, TCAcyclevariationIV

1. ORNCARBAMTRANSFER-RXN:Ornithine carbamoyltransferase, EC 2.1.3.3
   CARBAMOYL-P + L-ORNITHINE ⇌ H+ + L-CITRULLINE + Pi  (plastid)
Subsystem: citrullinedegradation, ureacycle, citrullinebiosynthesis, prolinebiosynthesisII(fromarginine), argininebiosynthesisIV, argininebiosynthesisI, argininebiosynthesisII(acetylcycle)

1. SULFITE-OXIDASE-RXN:Sulfite oxidase, EC 1.8.3.1
   0.83 Sulfite + H2O + 0.17 aSO3 + OXYGEN-MOLECULE → Sulfate + HYDROGEN-PEROXIDE + 0.17 H+  (mitochondrion)
Subsystem: sulfiteoxidationIV

1. SULFITE-OXIDASE-RXN:Sulfite oxidase, EC 1.8.3.1
   0.83 Sulfite + H2O + 0.17 aSO3 + OXYGEN-MOLECULE → Sulfate + HYDROGEN-PEROXIDE + 0.17 H+  (mitochondrion)
Subsystem: sulfite oxidation IV

1. RIB5PISOM-RXN:Ribose 5-phosphate epimerase, EC 5.3.1.6
   RIBOSE_5P ⇌ RIBULOSE-5P  (plastid)
Subsystem: pentosephosphatepathway(non-oxidativebranch), Rubiscoshunt, formaldehydeassimilationIII(dihydroxyacetonecycle), Calvin-Benson-Basshamcycle

1. FERRIC-CHELATE-REDUCTASE-RXN:Ferric-chelate reductase, EC 1.16.1.7
   2 FeIII + NADH → NAD + H+ + 2 FeII  (cytoplasm)
Subsystem: Fe(III)-reductionandFe(II)transport

1. FERRIC-CHELATE-REDUCTASE-RXN:Ferric-chelate reductase, EC 1.16.1.7
   2 FeIII + NADH → NAD + H+ + 2 FeII  (cytoplasm)
Subsystem: Fe(III)-reduction and Fe(II) transport

1. 6PFRUCTPHOS-RXN:NIL, EC 2.7.1.11
   0.65 ATP + FRUCTOSE-6P + 0.35 aATP → 0.5 aADP + 0.85 H+ + FRUCTOSE-16-DIPHOSPHATE + 0.5 ADP  (cytoplasm)
2. 6PFRUCTPHOS-RXN:NIL, EC 2.7.1.11
   0.1 aATP + FRUCTOSE-6P + 0.9 ATP → 0.9 H+ + 0.8 ADP + FRUCTOSE-16-DIPHOSPHATE + 0.2 aADP  (plastid)
Subsystem: glycolysisI, glycolysisIV(plantcytosol)

1. RXN66-3:NIL, EC 1.2.1.3
   NAD + H2O + Acetaldehyde → 2 H+ + Acetate + NADH  (cytoplasm)
2. RXN66-3:NIL, EC 1.2.1.3
   NAD + H2O + Acetaldehyde → 2 H+ + NADH + Acetate  (mitochondrion)
Subsystem: oxidativeethanoldegradationIII, oxidativeethanoldegradationI

1. ACETATE--COA-LIGASE-RXN:acetate--CoA ligase, EC 6.2.1.1
   CO-A + 0.9 ATP + Acetate + 0.1 aATP → 0.45 bPPI + 0.55 H+ + AMP + ACETYL-COA + 0.55 PPi  (plastid)
2. ACETATE--COA-LIGASE-RXN:acetate--CoA ligase, EC 6.2.1.1
   CO-A + Acetate + 0.65 ATP + 0.35 aATP → ACETYL-COA + AMP + 0.35 aPPI + 0.65 PPi  (peroxisome)
Subsystem: oxidativeethanoldegradationIII, oxidativeethanoldegradationI, acetateconversiontoacetyl-CoA

1. ACETATE--COA-LIGASE-RXN:acetate--CoA ligase, EC 6.2.1.1
   CO-A + 0.9 ATP + Acetate + 0.1 aATP → 0.45 bPPI + 0.55 H+ + AMP + ACETYL-COA + 0.55 PPi  (plastid)
2. ACETATE--COA-LIGASE-RXN:acetate--CoA ligase, EC 6.2.1.1
   CO-A + Acetate + 0.65 ATP + 0.35 aATP → ACETYL-COA + AMP + 0.35 aPPI + 0.65 PPi  (peroxisome)
Subsystem: acetate conversion to acetyl-CoA

1. ACETATE--COA-LIGASE-RXN:acetate--CoA ligase, EC 6.2.1.1
   CO-A + 0.9 ATP + Acetate + 0.1 aATP → 0.45 bPPI + 0.55 H+ + AMP + ACETYL-COA + 0.55 PPi  (plastid)
2. ACETATE--COA-LIGASE-RXN:acetate--CoA ligase, EC 6.2.1.1
   CO-A + Acetate + 0.65 ATP + 0.35 aATP → ACETYL-COA + AMP + 0.35 aPPI + 0.65 PPi  (peroxisome)
Subsystem: acetateconversiontoacetyl-CoA

1. ETHANOLAMINEPHOSPHOTRANSFERASE-RXN:Ethanolaminephosphotransferase, EC 2.7.8.1
   CDP-ETHANOLAMINE [mitochondrion] + 1,2-Diacyl-sn-glycerol [endoplasmic reticulum] → L-1-PHOSPHATIDYL-ETHANOLAMINE [endoplasmic reticulum] + CMP [mitochondrion] + 3 H+ [cytoplasm]
2. ETHANOLAMINE-KINASE-RXN:Ethanolamine kinase, EC 2.7.1.82
   0.35 aATP + 0.65 ATP + ETHANOL-AMINE → 0.87 PHOSPHORYL-ETHANOLAMINE + 0.13 PHOSPHORYL-ETHANOLAMINE + 0.5 ADP + 0.72 H+ + 0.5 aADP  (cytoplasm)
Subsystem: phosphatidylethanolaminebiosynthesisII

1. ETHANOLAMINEPHOSPHOTRANSFERASE-RXN:Ethanolaminephosphotransferase, EC 2.7.8.1
   CDP-ETHANOLAMINE [mitochondrion] + 1,2-Diacyl-sn-glycerol [endoplasmic reticulum] → L-1-PHOSPHATIDYL-ETHANOLAMINE [endoplasmic reticulum] + CMP [mitochondrion] + 3 H+ [cytoplasm]
Subsystem: phosphatidylethanolamine biosynthesis II

1. THYMIDYLATESYN-RXN:Thymidylate synthase, EC 2.1.1.45
   METHYLENE-THF + dUMP → dTMP + Dihydrofolate  (mitochondrion)
Subsystem: formylTHFbiosynthesisI, formylTHFbiosynthesisII

1. THYMIDYLATESYN-RXN:Thymidylate synthase, EC 2.1.1.45
   METHYLENE-THF + dUMP → dTMP + Dihydrofolate  (mitochondrion)
Subsystem: formylTHF biosynthesis II

1. ATP-CITRATE-PRO-S--LYASE-RXN:ATP-citrate (pro-S-)-lyase, EC 2.3.3.8
   0.45 H+ + CO-A + Citrate + 0.65 ATP + 0.35 aATP → ACETYL-COA + 0.5 ADP + OXALACETIC_ACID + 0.5 aADP + 0.3 aPi + 0.7 Pi  (cytoplasm)
Subsystem: acetyl-CoAbiosynthesis(fromcitrate)

1. ATP-CITRATE-PRO-S--LYASE-RXN:ATP-citrate (pro-S-)-lyase, EC 2.3.3.8
   0.45 H+ + CO-A + Citrate + 0.65 ATP + 0.35 aATP → ACETYL-COA + 0.5 ADP + OXALACETIC_ACID + 0.5 aADP + 0.3 aPi + 0.7 Pi  (cytoplasm)
Subsystem: acetyl-CoA biosynthesis (from citrate)

1. AMP-DEAMINASE-RXN:NIL, EC 3.5.4.6
   0.7 H+ + AMP + H2O → 0.3 IMP + 0.7 aIMP + NH3  (cytoplasm)
Subsystem: purinedegradationI(aerobic), salvagepathwaysofpurinenucleosidesII(plant)

1. CARBOXYCYCLOHEXADIENYL-DEHYDRATASE-RXN:Carboxycyclohexadienyl dehydratase, EC 4.2.1.91
   CPD-659 + H+ → L-Phenylalanine + CARBON-DIOXIDE + H2O  (plastid)
Subsystem: phenylalanine biosynthesis II

1. RXN-15130:Cystathionine γ-lyase, EC 4.4.1.1
   H2O + L-CYSTATHIONINE → NH3 + L-Cysteine + 2-OXOBUTANOATE  (plastid)
2. CYSTATHIONINE-BETA-LYASE-RXN:Cystathionine β-lyase, EC 4.4.1.8
   L-CYSTATHIONINE + H2O → Pyruvate + NH3 + HOMO-CYS  (plastid)
Subsystem: homocysteineandcysteineinterconversion

1. RXN-15130:Cystathionine γ-lyase, EC 4.4.1.1
   H2O + L-CYSTATHIONINE → NH3 + L-Cysteine + 2-OXOBUTANOATE  (plastid)
2. CYSTATHIONINE-BETA-LYASE-RXN:Cystathionine β-lyase, EC 4.4.1.8
   L-CYSTATHIONINE + H2O → Pyruvate + NH3 + HOMO-CYS  (plastid)
Subsystem: homocysteine and cysteine interconversion

1. GLUTKIN-RXN:Glutamate 5-kinase, EC 2.7.2.11
   L-Glutamate + 0.65 ATP + 0.35 aATP → 0.5 aADP + 0.91 L-GLUTAMATE-5-P + 0.76 H+ + 0.09 aL-GLUTAMATE-5-P_c + 0.5 ADP  (cytoplasm)
Subsystem: prolinebiosynthesisI, citrullinebiosynthesis

1. GLUTKIN-RXN:Glutamate 5-kinase, EC 2.7.2.11
   L-Glutamate + 0.65 ATP + 0.35 aATP → 0.5 aADP + 0.91 L-GLUTAMATE-5-P + 0.76 H+ + 0.09 aL-GLUTAMATE-5-P_c + 0.5 ADP  (cytoplasm)
Subsystem: citrulline biosynthesis

1. TYROSINE-AMINOTRANSFERASE-RXN:Tyrosine aminotransferase, EC 2.6.1.5
   2-KETOGLUTARATE + L-Tyrosine ⇌ 0.53 P-HYDROXY-PHENYLPYRUVATE + 0.53 H+ + L-Glutamate + 0.47 P-HYDROXY-PHENYLPYRUVATE  (cytoplasm)
Subsystem: 4-hydroxyphenylpyruvatebiosynthesis, tyrosinedegradationI

1. TYROSINE-AMINOTRANSFERASE-RXN:Tyrosine aminotransferase, EC 2.6.1.5
   2-KETOGLUTARATE + L-Tyrosine ⇌ 0.53 P-HYDROXY-PHENYLPYRUVATE + 0.53 H+ + L-Glutamate + 0.47 P-HYDROXY-PHENYLPYRUVATE  (cytoplasm)
Subsystem: 4-hydroxyphenylpyruvatebiosynthesis

1. MYO-INOSITOL-1-PHOSPHATE-SYNTHASE-RXN:myo-inositol-1-phosphate synthase, EC 5.5.1.4
   GLC-6-P → 1-L-MYO-INOSITOL-1-P  (cytoplasm)
Subsystem: less_thanigreater_thanmyoless_than/igreater_than-inositolbiosynthesis, lipid-independentphytatebiosynthesis

1. MYO-INOSITOL-1-PHOSPHATE-SYNTHASE-RXN:myo-inositol-1-phosphate synthase, EC 5.5.1.4
   GLC-6-P → 1-L-MYO-INOSITOL-1-P  (cytoplasm)
Subsystem: lipid-independent phytate biosynthesis

1. MYO-INOSITOL-1-PHOSPHATE-SYNTHASE-RXN:myo-inositol-1-phosphate synthase, EC 5.5.1.4
   GLC-6-P → 1-L-MYO-INOSITOL-1-P  (cytoplasm)
Subsystem: lipid-independentphytatebiosynthesis

1. SUCROSE-SYNTHASE-RXN:Sucrose synthase, EC 2.4.1.13
   Sucrose + 0.5 H+ + 0.5 aUDP + 0.5 UDP → UDP_GLUCOSE + FRU  (cytoplasm)
Subsystem: galactosedegradationII, sucrosedegradationIII

1. RXN66-1:NIL, EC 1.11.1.6
   HYDROGEN-PEROXIDE + Ethanol → 2 H2O + Acetaldehyde  (cytoplasm)
Subsystem: oxidative ethanol degradation III

1. ETHANOLAMINE-KINASE-RXN:Ethanolamine kinase, EC 2.7.1.82
   0.35 aATP + 0.65 ATP + ETHANOL-AMINE → 0.87 PHOSPHORYL-ETHANOLAMINE + 0.13 PHOSPHORYL-ETHANOLAMINE + 0.5 ADP + 0.72 H+ + 0.5 aADP  (cytoplasm)
Subsystem: phosphatidylethanolaminebiosynthesisII, cholinebiosynthesisI

1. SPONTPRO-RXN:NIL
   L GLUTAMATE GAMMA SEMIALDEHYDE ⇌ H+ + H2O + L-DELTA-PYRROLINE_5-CARBOXYLATE  (mitochondrion)
2. SPONTPRO-RXN:NIL
   L-GLUTAMATE-GAMMA-SEMIALDEHYDE_c ⇌ L-DELTA1-PYRROLINE-5-CARBOXYLATE_c + H2O  (cytoplasm)
Subsystem: prolinebiosynthesisI, citrullinebiosynthesis, prolinebiosynthesisIII, prolinebiosynthesisII(fromarginine), argininedegradationI(arginasepathway), argininedegradationVI(arginase2pathway)

1. CYSTATHIONINE-BETA-LYASE-RXN:Cystathionine β-lyase, EC 4.4.1.8
   L-CYSTATHIONINE + H2O → Pyruvate + NH3 + HOMO-CYS  (plastid)
Subsystem: methioninebiosynthesisI, methioninebiosynthesisII, homocysteineandcysteineinterconversion

1. METHYLENETHFDEHYDROG-NADP-RXN:Methylenetetrahydrofolate dehydrogenase (NADP+), EC 1.5.1.5
   NADP + METHYLENE-THF → NADPH + 5-10-METHENYL-THF  (cytoplasm)
Subsystem: formylTHFbiosynthesisI, formylTHFbiosynthesisII, folatetransformations, purinedegradationII(anaerobic), formaldehydeoxidationV(tetrahydrofolatepathway)